Glycerolipid metabolism in Arthrobacter crystallopoietes BAB 32
Subsystem of EMBL GEMs Arthrobacter crystallopoietes BAB 32, a genome-scale metabolic model of Arthrobacter crystallopoietes BAB 32. It holds 3 reactions and 4 genes.
The model file names no subsystems; reactions are grouped by the subsystem or pathway that their identifiers have in BiGG, VMH, KEGG or MetaCyc, so a group may be only a fragment of its pathway.

1. Alcohol dehydrogenase  glycerol  NADP, EC 1.1.1.72
   D-Glyceraldehyde + H+ + Nicotinamide adenine dinucleotide phosphate - reduced -> Glycerol + Nicotinamide adenine dinucleotide phosphate  (cytosol)
   Genes: WP_005270924.1

2. Dihydroxyacetone kinase, EC 2.7.1.29
   ATP + Dihydroxyacetone -> ADP + Dihydroxyacetone phosphate + H+  (cytosol)
   Genes: WP_043845492.1

3. D-Glyceraldehyde dehydrogenase, EC 1.2.1.3
   D-Glyceraldehyde + H2O + Nicotinamide adenine dinucleotide -> (R)-Glycerate + 2 H+ + Nicotinamide adenine dinucleotide - reduced  (cytosol)
   Genes: WP_005268881.1 or WP_005271718.1

Genes: WP_005270924.1, WP_043845492.1, WP_005268881.1, WP_005271718.1